One subsystem of 2702.497 (emmamglass/bacterialvaginosis_interactions), a genome-scale metabolic model of Gardnerella vaginalis: 6 reactions and 5 genes.
The model file names no subsystems; reactions are grouped by the subsystem or pathway that their identifiers have in BiGG, VMH, KEGG or MetaCyc, so a group may be only a fragment of its pathway.
The model names genes by KEGG entries, such as lagg:B0E33_10030. These are probably homologs, not this organism's own genes.

1. 2-phenylacetamide amidohydrolase, EC 3.5.1.4
   2-Phenylacetamide + H2O + H+ <=> PACT + NH3  (cytosol)
   Genes: lagg:B0E33_10030

2. Phenylacetate-Coa Ligase, EC 6.2.1.30
   ATP + CoA + PACT => Phenylacetyl-CoA + PPi + AMP + 2 H+  (cytosol)
   Genes: dwd:DSCW_47150 or dba:Dbac_1405

3. Aldehyde:NADP+ oxidoreductase, EC 1.2.1.5
   alpha-Tolualdehyde + H2O + NADP <=> NADPH + H+ + PACT  (cytosol)

4. Acetaldehyde Dehydrogenase (Acetylating), EC 1.2.1.10
   Acetaldehyde + NAD + CoA <=> NADH + Acetyl-CoA + H+  (cytosol)
   Genes: gva:HMPREF0424_0254

5. L-phenylalanine:NAD+ oxidoreductase (deaminating), EC 1.4.1.20
   H2O + NAD + L-Phenylalanine <=> Phenylpyruvate + NADH + NH3 + H+  (cytosol)

6. Phenylpyruvate keto-enol-isomerase, EC 5.3.2.1
   Phenylpyruvate <=> enol-Phenylpyruvate  (cytosol)
   Genes: pmf:P9303_17651

Genes: lagg:B0E33_10030, dwd:DSCW_47150, dba:Dbac_1405, pmf:P9303_17651, gva:HMPREF0424_0254

Subsystem: Phenylalanine metabolism